Path2Models BMID000000142672: C5-Branched dibasic acid metabolism
Organism: Sinorhizobium meliloti Rm41
5 reactions and 12 genes.
The model assigns no subsystems; reactions are grouped by the KEGG pathway of their KEGG reaction, so a group may be only a fragment of its pathway. Arrows are two-way because the pipeline did not curate directions.

1. R03898 (MNXR15483_i), EC 4.2.1.35
   H2O + citraconate(2-) <-> D-erythro-3-methylmalate(2-)  (intracellular)
   Genes: BN406_02977 or BN406_03006

2. (2R,3S)-3-methylmalate:NAD+ oxidoreductase (MNXR14719_i), EC 1.1.1.85, 1.1.1.n5
   NADH(2-) + CO(2) + 2-oxobutanoate <-> D-erythro-3-methylmalate(2-) + NAD(+)  (intracellular)
   Genes: BN406_03106

3. (R)-2-Methylmalate hydro-lyase (MNXR7636_i), EC 4.2.1.35
   H2O + citraconate(2-) <-> D-citramalate(2-)  (intracellular)
   Genes: BN406_02977 or BN406_03006

4. pyruvate:pyruvate acetaldehydetransferase (decarboxylating) (MNXR392_i), EC 2.2.1.6, 4.1.3.18
   H(+) + 2 pyruvate <-> CO(2) + 2-acetyllactate  (intracellular)
   Genes: BN406_00202 or BN406_01935 or BN406_01936 or BN406_02029 or BN406_03706 or BN406_03874 or BN406_04001

5. Itaconate:CoA ligase (ADP-forming) (MNXR3139_i), EC 6.2.1.5
   CoA + itaconate(2-) + ATP <-> itaconyl-CoA(5-) + ADP + phosphate  (intracellular)
   Genes: BN406_02910 or BN406_02911